One subsystem of AGORA2 Escherichia coli 93 0056, a genome-scale metabolic model of Escherichia coli 93 0056, version 2.01: 8 reactions and 12 genes.

- 2-Dehydro-3-deoxy-L-pentonate -> 2,5-Dioxopentanoate + H2O in the cytosol. 2-Dehydro-3-deoxy-L-arabinonate hydro-lyase (EC 4.2.1.43), encoded by EC930056_RS11370 or WP_000169624.1 or WP_000048190.1 or EC930056_RS11465. MetaNetX MNXR7131.
- L-ascorbate-6-phosphate + H2O -> 3-keto-L-gulonate-6-phosphate + H+ in the cytosol. L-ascorbate 6-phosphate lactonase (EC 3.1.1.-), encoded by EC930056_RS00690. MetaNetX MNXR68413.
- D-Galactarate -> 5-Dehydro-4-deoxy-D-glucarate + H2O in the cytosol. galactarate dehydratase (EC 4.2.1.42), encoded by EC930056_RS06150 or (WP_001226597.1 or EC930056_RS02710). MetaNetX MNXR2498.
- 5-Dehydro-4-deoxy-D-glucarate -> 2-Hydroxy-3-oxopropanoate + Pyruvate in the cytosol. 5-dehydro-4-deoxyglucarate aldolase (EC 4.1.2.20), encoded by EC930056_RS06160. MetaNetX MNXR2674.
- 2-Hydroxy-3-oxopropanoate + Pyruvate <-> 2-Dehydro-3-deoxy-D-glucarate in the cytosol. 2-dehydro-3-deoxyglucarate aldolase (EC 4.1.2.20), encoded by EC930056_RS06160. MetaNetX MNXR6097.
- D-glucarate(2-) -> 5-Dehydro-4-deoxy-D-glucarate + H2O in the cytosol. glucarate dehydratase (EC 4.2.1.40), encoded by EC930056_RS07840 or WP_000098255.1. MetaNetX MNXR2675.
- D-glucarate(2-) -> 2-Dehydro-3-deoxy-D-glucarate + H2O in the cytosol. D-glucarate hydro-lyase (EC 4.2.1.40), encoded by WP_000098255.1 or EC930056_RS07840. MetaNetX MNXR17798.
- L-gulono-1,4-lactone + H2O <-> L-gulonate + H+ in the cytosol. L-Gulono-1,4-lactone lactonohydrolase, encoded by WP_000635546.1.

Subsystem: Ascorbate and aldarate metabolism